A KEGG organism pathway
Organism: Kangiella profundi (Prokaryotes > Bacteria > other Gammaproteobacteria > Kangiella)
Derived from the reference map by orthology, which does not show that the pathway is active here.

## Reaction sequence 1
(1) D-Fructose 6-phosphate => D-Glucosamine 6-phosphate. L-Glutamine + D-Fructose 6-phosphate <=> L-Glutamate + D-Glucosamine 6-phosphate (R00768, EC 2.6.1.16). Catalysed by glutamine---fructose-6-phosphate transaminase (isomerizing): glmS (CW740_12305).
(2) D-Glucosamine 6-phosphate => alpha-D-Glucosamine 1-phosphate. alpha-D-Glucosamine 1-phosphate <=> D-Glucosamine 6-phosphate (R02060, EC 5.4.2.10). Catalysed by phosphoglucosamine mutase: CW740_11065.
(3) alpha-D-Glucosamine 1-phosphate => N-Acetyl-alpha-D-glucosamine 1-phosphate. Acetyl-CoA + alpha-D-Glucosamine 1-phosphate <=> CoA + N-Acetyl-alpha-D-glucosamine 1-phosphate (R05332, EC 2.3.1.157). Catalysed by bifunctional UDP-N-acetylglucosamine pyrophosphorylase / glucosamine-1-phosphate N-acetyltransferase: glmU (CW740_12310).
(4) N-Acetyl-alpha-D-glucosamine 1-phosphate => UDP-N-acetyl-alpha-D-glucosamine. UTP + N-Acetyl-alpha-D-glucosamine 1-phosphate <=> Diphosphate + UDP-N-acetyl-alpha-D-glucosamine (R00416, EC 2.7.7.23). Catalysed by bifunctional UDP-N-acetylglucosamine pyrophosphorylase / glucosamine-1-phosphate N-acetyltransferase: glmU.
(5) UDP-N-acetyl-alpha-D-glucosamine => UDP-N-acetyl-3-(1-carboxyvinyl)-D-glucosamine. Phosphoenolpyruvate + UDP-N-acetyl-alpha-D-glucosamine <=> UDP-N-acetyl-3-(1-carboxyvinyl)-D-glucosamine + Orthophosphate (R00660, EC 2.5.1.7). Catalysed by UDP-N-acetylglucosamine 1-carboxyvinyltransferase: murA (CW740_02975).
(6) UDP-N-acetyl-3-(1-carboxyvinyl)-D-glucosamine => UDP-N-acetylmuramate. UDP-N-acetylmuramate + NAD+ <=> UDP-N-acetyl-3-(1-carboxyvinyl)-D-glucosamine + NADH + H+ (R03191, EC 1.3.1.98). Catalysed by UDP-N-acetylmuramate dehydrogenase: CW740_01845. Alternatively: UDP-N-acetylmuramate + NADP+ <=> UDP-N-acetyl-3-(1-carboxyvinyl)-D-glucosamine + NADPH + H+ (R03192, EC 1.3.1.98). Catalysed by UDP-N-acetylmuramate dehydrogenase: CW740_01845.

## Reaction sequence 2
(1) D-Ribulose 5-phosphate => D-Arabinose 5-phosphate. D-Arabinose 5-phosphate <=> D-Ribulose 5-phosphate (R01530, EC 5.3.1.13). Catalysed by arabinose-5-phosphate isomerase: CW740_02960.
(2) D-Arabinose 5-phosphate => 3-Deoxy-D-manno-octulosonate 8-phosphate. 3-Deoxy-D-manno-octulosonate 8-phosphate + Orthophosphate <=> Phosphoenolpyruvate + D-Arabinose 5-phosphate + H2O (R03254, EC 2.5.1.55). Catalysed by 2-dehydro-3-deoxyphosphooctonate aldolase (KDO 8-P synthase): CW740_03900.
(3) 3-Deoxy-D-manno-octulosonate 8-phosphate => 3-Deoxy-D-manno-octulosonate. 3-Deoxy-D-manno-octulosonate 8-phosphate + H2O <=> 3-Deoxy-D-manno-octulosonate + Orthophosphate (R03350, EC 3.1.3.45). Catalysed by 3-deoxy-D-manno-octulosonate 8-phosphate phosphatase (KDO 8-P phosphatase): CW740_02955.
(4) 3-Deoxy-D-manno-octulosonate => CMP-3-deoxy-D-manno-octulosonate. CTP + 3-Deoxy-D-manno-octulosonate <=> Diphosphate + CMP-3-deoxy-D-manno-octulosonate (R03351, EC 2.7.7.38). Catalysed by 3-deoxy-manno-octulosonate cytidylyltransferase (CMP-KDO synthetase): CW740_06370.

## Reaction sequence 3
(1) 1,6-Anhydro-N-acetyl-beta-muramate => N-Acetylmuramic acid 6-phosphate. ATP + 1,6-Anhydro-N-acetyl-beta-muramate + H2O <=> ADP + N-Acetylmuramic acid 6-phosphate (R12755, EC 2.7.1.170). Catalysed by anhydro-N-acetylmuramic acid kinase: CW740_01780.
(2) N-Acetylmuramic acid 6-phosphate => N-Acetylmuramate. N-Acetylmuramic acid 6-phosphate + H2O <=> N-Acetylmuramate + Orthophosphate (R11785, EC 3.1.3.105). Catalysed by N-acetyl-D-muramate 6-phosphate phosphatase: gph (CW740_04090).
(3) N-Acetylmuramate => N-Acetylmuramic acid alpha-1-phosphate. N-Acetylmuramate + ATP <=> N-Acetylmuramic acid alpha-1-phosphate + ADP (R11024, EC 2.7.1.221). Catalysed by N-acetylmuramate 1-kinase: CW740_10305.
(4) N-Acetylmuramic acid alpha-1-phosphate => UDP-N-acetylmuramate. N-Acetylmuramic acid alpha-1-phosphate + UTP <=> UDP-N-acetylmuramate + Diphosphate (R11025, EC 2.7.7.99). Catalysed by N-acetyl-alpha-D-muramate 1-phosphate uridylyltransferase: CW740_10300.

## Reaction sequence 4
(1) UDP-N-acetyl-alpha-D-glucosamine <=> UDP-N-acetyl-D-mannosamine (R00420, EC 5.1.3.14). Catalysed by UDP-N-acetylglucosamine 2-epimerase (non-hydrolysing): CW740_04245.
(2) UDP-N-acetyl-D-mannosamine => UDP-N-acetyl-D-mannosaminouronate. UDP-N-acetyl-D-mannosamine + 2 NAD+ + H2O <=> UDP-N-acetyl-D-mannosaminouronate + 2 NADH + 2 H+ (R03317, EC 1.1.1.336). Catalysed by UDP-N-acetyl-D-mannosaminuronic acid dehydrogenase: CW740_04250.

## Reaction sequence 5 (genes listed for only part of it)
(1) Sedoheptulose 7-phosphate => D-glycero-beta-D-manno-Heptose 7-phosphate. Reaction R05645. No gene is listed for this step.
(2) D-glycero-beta-D-manno-Heptose 7-phosphate => D-glycero-beta-D-manno-Heptose 1,7-bisphosphate. ATP + D-glycero-beta-D-manno-Heptose 7-phosphate <=> ADP + D-glycero-beta-D-manno-Heptose 1,7-bisphosphate (R05646, EC 2.7.1.167). Catalysed by D-beta-D-heptose 7-phosphate kinase / D-beta-D-heptose 1-phosphate adenosyltransferase: CW740_02475.
(3) D-glycero-beta-D-manno-Heptose 1,7-bisphosphate => D-glycero-beta-D-manno-Heptose 1-phosphate. D-glycero-beta-D-manno-Heptose 1,7-bisphosphate + H2O <=> D-glycero-beta-D-manno-Heptose 1-phosphate + Orthophosphate (R05647, EC 3.1.3.82). Catalysed by D-glycero-D-manno-heptose 1,7-bisphosphate phosphatase: CW740_11920.
(4) D-glycero-beta-D-manno-Heptose 1-phosphate => ADP-D-glycero-beta-D-manno-heptose. ATP + D-glycero-beta-D-manno-Heptose 1-phosphate <=> Diphosphate + ADP-D-glycero-beta-D-manno-heptose (R05644, EC 2.7.7.70). Catalysed by D-beta-D-heptose 7-phosphate kinase / D-beta-D-heptose 1-phosphate adenosyltransferase: CW740_02475.
(5) ADP-D-glycero-beta-D-manno-heptose => ADP-L-glycero-beta-D-manno-heptose. Reaction R05176. No gene is listed for this step.

## Further reactions
- CDP-4-dehydro-6-deoxy-D-glucose => CDP-4-dehydro-3,6-dideoxy-D-glucose. CDP-4-dehydro-3,6-dideoxy-D-glucose + NAD+ + H2O <=> CDP-4-dehydro-6-deoxy-D-glucose + NADH + H+ (R03391, EC 1.17.1.1). Catalysed by CDP-4-dehydro-6-deoxyglucose reductase, E3: CW740_12170.
- CDP-4-dehydro-6-deoxy-D-glucose => CDP-4-dehydro-3,6-dideoxy-D-glucose. CDP-4-dehydro-3,6-dideoxy-D-glucose + NADP+ + H2O <=> CDP-4-dehydro-6-deoxy-D-glucose + NADPH + H+ (R03392, EC 1.17.1.1). Catalysed by CDP-4-dehydro-6-deoxyglucose reductase, E3: CW740_12170.
- D-Mannose 6-phosphate <=> D-Mannose 1-phosphate (R01818, EC 5.4.2.8). Catalysed by phosphomannomutase / phosphoglucomutase: CW740_10355.
- D-glycero-alpha-D-manno-Heptose 1,7-bisphosphate => D-glycero-alpha-D-manno-Heptose 1-phosphate. D-glycero-alpha-D-manno-Heptose 1,7-bisphosphate + H2O <=> D-glycero-alpha-D-manno-Heptose 1-phosphate + Orthophosphate (R09771, EC 3.1.3.83). Catalysed by D-glycero-D-manno-heptose 1,7-bisphosphate phosphatase: CW740_11920.
- alpha-D-Glucose 6-phosphate => D-Glucose 1-phosphate. D-Glucose 1-phosphate <=> alpha-D-Glucose 6-phosphate (R00959, EC 5.4.2.2). Catalysed by phosphomannomutase / phosphoglucomutase: CW740_10355.
- N-Acetyl-D-glucosamine => N-Acetyl-alpha-D-glucosamine 1-phosphate. N-Acetyl-D-glucosamine + ATP <=> N-Acetyl-alpha-D-glucosamine 1-phosphate + ADP (R08968, EC 2.7.1.162, 2.7.1.-). Catalysed by N-acetylmuramate 1-kinase: CW740_10305.

The pathway described above: Biosynthesis of nucleotide sugars - Kangiella profundi
KEGG pathway kpd01250
Class: Pathway map

## Modules complete in this genome
- CMP-KDO biosynthesis, ribulose-5P => CMP-KDO (M00063)
- UDP-GlcNAc biosynthesis, prokaryotes, Fru-6P => UDP-GlcNAc (M00909)
- UDP-MurNAc biosynthesis, Fru-6P => UDP-MurNAc (M00995)
- UDP-ManNAcA biosynthesis, UDP-GlcNAc => UDP-ManNAcA (M01014)
- UDP-MurNAc biosynthesis, anhMurNAc => UDP-MurNAc (M00996)
